EMBL GEMs Klebsiella pneumoniae subsp pneumoniae HS11286: Inorganic Ion Transport and Metabolism
Organism: Klebsiella pneumoniae subsp pneumoniae HS11286
72 reactions and 77 genes.
The model file names no subsystems; reactions are grouped by the subsystem or pathway that their identifiers have in BiGG, VMH, KEGG or MetaCyc, so a group may be only a fragment of its pathway.

- Arsenate + 2 Reduced glutathione -> Arsenite + Oxidized glutathione + H2O in the cytosol. Arsenate reductase (EC 1.20.4.1), encoded by YP_005228190.1.
- Calcium [cytosol] + H+ [periplasm] -> H+ [cytosol] + Calcium [periplasm]. Calcium (Ca+2) transport out via proton antiport (periplasm), encoded by YP_005227528.1.
- Calcium [cytosol] + Sodium [periplasm] <-> Sodium [cytosol] + Calcium [periplasm]. Calcium / sodium antiporter (1:1), encoded by YP_005229045.1.
- H+ [cytosol] + 2 Chloride [periplasm] -> 2 Chloride [cytosol] + H+ [periplasm]. Chloride transport out via proton antiport (2:1) (periplasm), encoded by YP_005225204.1 or YP_005226787.1 or YP_005228111.1 or YP_005229459.1.
- 4 Cu+ + 4 H+ + O2 -> 4 Cu2+ + 2 H2O in the periplasm. Cuprous Oxidase (Cu+1) (EC 1.16.3), encoded by YP_005225157.1 or YP_005228862.1.
- Cu2+ [periplasm] -> Cu2+ [cytosol]. Copper transport in via permease (no H+), encoded by YP_005228880.1.
- ATP [cytosol] + Cu2+ [cytosol] + H2O [cytosol] -> ADP [cytosol] + H+ [cytosol] + Phosphate [cytosol] + Cu2+ [periplasm]. Copper (Cu+2) ABC transporter (periplasm) (EC 3.6.3.4), encoded by YP_005229289.1.
- Hydrogen cyanide + Thiosulfate -> H+ + Sulfite + Thiocyanate in the periplasm. Cyanide sulfurtransferase (periplasmic) (EC 2.8.1.1), encoded by YP_005226409.1.
- Enterochelin + 3 H2O -> 3 2,3-dihydroxybenzoylserine + 3 H+ in the cytosol. Enterochelin Esterase (EC 3.1.1), encoded by YP_005225738.1.
- Reduced FMN + Isethionic acid + O2 -> FMN + Glycolaldehyde + H+ + H2O + Sulfite in the cytosol. FMNH2-dependent monooxygenase (EC 1.14.14.5), encoded by YP_005226151.1 or YP_005228526.1.
- Reduced FMN + Methanesulfonate + O2 -> Formaldehyde + FMN + H+ + H2O + Sulfite in the cytosol. FMNH2-dependent monooxygenase (methanesulfonate) (EC 1.14.14.5), encoded by YP_005226151.1 or YP_005228526.1.
- Ethanesulfonate + Reduced FMN + O2 -> Acetaldehyde + FMN + H+ + H2O + Sulfite in the cytosol. FMNH2-dependent monooxygenase (ethanesulfonate), encoded by YP_005226151.1 or YP_005228526.1.
- Butanesulfonate + Reduced FMN + O2 -> Butanal + FMN + H+ + H2O + Sulfite in the cytosol. FMNH2-dependent monooxygenase (butanesulfonate) (EC 1.14.14.5), encoded by YP_005226151.1 or YP_005228526.1.
- Reduced FMN + O2 + Sulfoacetate -> FMN + Glyoxylate + H+ + H2O + Sulfite in the cytosol. FMNH2-dependent monooxygenase (sulfoacetate), encoded by YP_005226151.1 or YP_005228526.1.
- ATP [cytosol] + H2O [cytosol] + Ferric 2,3-dihydroxybenzoylserine [periplasm] -> ADP [cytosol] + Ferric 2,3-dihydroxybenzoylserine [cytosol] + H+ [cytosol] + Phosphate [cytosol]. Ferric 2,3-dihydroxybenzoylserine transport via ABC system (periplasm), encoded by YP_005225741.1 and YP_005225742.1 and YP_005225743.1 and YP_005225745.1.
- Ferric 2,3-dihydroxybenzoylserine -> 2,3-dihydroxybenzoylserine + Fe3+ in the cytosol. Release of Fe(III) from ferric 2,3-dihydroxybenzoylserine, no gene assigned.
- ATP [cytosol] + H2O [cytosol] + Fe-enterobactin [periplasm] -> ADP [cytosol] + Fe-enterobactin [cytosol] + H+ [cytosol] + Phosphate [cytosol]. Fe-enterobactin transport via ABC system (periplasm) (EC 3.6.3.34), encoded by YP_005225741.1 and YP_005225742.1 and YP_005225743.1 and YP_005225745.1.
- Fe-enterobactin + 3 H2O -> 3 2,3-dihydroxybenzoylserine + Fe3+ + 3 H+ in the cytosol. Enterochelin Esterase (Fe containing), encoded by YP_005225738.1.
- Enterochelin [periplasm] + H+ [periplasm] -> H+ [cytosol] + Enterochelin [extracellular space]. Enterochelin transport (secretion periplasm), encoded by YP_005228876.1 or YP_005229600.1.
- ATP [cytosol] + H2O [cytosol] + Ferroxamine [periplasm] -> ADP [cytosol] + Ferroxamine [cytosol] + H+ [cytosol] + Phosphate [cytosol]. Ferroxamine transport via ABC system (periplasm), encoded by YP_005225200.1 and YP_005225201.1 and YP_005225202.1.
- FADH2 + 2 Ferroxamine -> FAD + 2 Fe2+ + 2 Ferroxamine minus Fe(3) + 2 H+ in the cytosol. Ferroxamine reductase, encoded by YP_005224976.1.
- Fe2+ [cytosol] + H+ [periplasm] -> H+ [cytosol] + Fe2+ [periplasm]. Iron (Fe+2) transport out via proton antiport (periplasm), encoded by YP_005224374.1.
- ATP [cytosol] + H2O [cytosol] + Fe2+ [periplasm] -> ADP [cytosol] + Fe2+ [cytosol] + H+ [cytosol] + Phosphate [cytosol]. Iron (II) transport via ABC system (periplasm), encoded by YP_005225490.1 or YP_005229231.1.
- Fe2+ [periplasm] + H+ [periplasm] -> Fe2+ [cytosol] + H+ [cytosol]. Iron (II) transport in via proton symport (periplasm), encoded by YP_005228115.1.
- Fe2+ [periplasm] -> Fe2+ [cytosol]. Iron (+2) transport in via permease (no H+), encoded by YP_005228880.1.
- 4 Fe2+ + 4 H+ + O2 -> 4 Fe3+ + 2 H2O in the periplasm. Ferroxidase (EC 1.16.3.1), encoded by YP_005225157.1 or YP_005228862.1.
- Ferroxamine minus Fe(3) [cytosol] + H+ [periplasm] -> H+ [cytosol] + Ferroxamine minus Fe(3) [periplasm]. Ferroxamine (minus Fe3) secretion (to periplasm), no gene assigned.
- Ferroxamine minus Fe(3) [periplasm] + H+ [periplasm] -> H+ [cytosol] + Ferroxamine minus Fe(3) [extracellular space]. Ferroxamine (minus Fe3) secretion (to extracellular), no gene assigned.
- 2 Ferroxamine + Reduced FMN -> 2 Fe2+ + 2 Ferroxamine minus Fe(3) + FMN + 2 H+ in the cytosol. Ferroxamine reductase, encoded by YP_005224976.1.
- 2 Ferroxamine + Reduced riboflavin -> 2 Fe2+ + 2 Ferroxamine minus Fe(3) + 2 H+ + Riboflavin in the cytosol. Ferroxamine reductase, encoded by YP_005224976.1.
- ATP [cytosol] + H2O [cytosol] + Hg2+ [cytosol] -> ADP [cytosol] + H+ [cytosol] + Phosphate [cytosol] + Hg2+ [periplasm]. Mercury (Hg+2) ABC transporter (periplasm), encoded by YP_005229289.1.
- Hg2+ [cytosol] + H+ [periplasm] -> H+ [cytosol] + Hg2+ [periplasm]. Mercury (Hg+2) transport out via proton antiport (periplasm), encoded by YP_005224374.1.
- Magnesium [periplasm] -> Magnesium [cytosol]. Magnesium (+2) transport in via diffusion, encoded by YP_005224459.1.
- ATP [cytosol] + H2O [cytosol] + Magnesium [periplasm] -> ADP [cytosol] + H+ [cytosol] + Magnesium [cytosol] + Phosphate [cytosol]. Magnesium (Mg+2) ABC transporter (ubtake, periplasm) (EC 3.6.3.2), encoded by YP_005224801.1 or YP_005227078.1 or YP_005229311.1.
- ATP [cytosol] + H2O [cytosol] + Molybdate [periplasm] -> ADP [cytosol] + H+ [cytosol] + Molybdate [cytosol] + Phosphate [cytosol]. Molybdate transport via ABC system (periplasm) (EC 3.6.3.29), encoded by (YP_005225901.1 and YP_005225902.1 and YP_005225903.1) or (YP_005228138.1 and YP_005228139.1 and YP_005228140.1 and YP_005228141.1) or (YP_005228138.1 and YP_005228139.1 and YP_005228140.1 and YP_005229474.1).
- Nitrous oxide [periplasm] <-> Nitrous oxide [cytosol]. Nitrious oxide transport (diffusion), spontaneous (no gene).
- 2 Sodium [cytosol] + 3 H+ [periplasm] -> 3 H+ [cytosol] + 2 Sodium [periplasm]. Sodium proton antiporter (H:NA is 1.5) (periplasm), encoded by YP_005227624.1.
- Sodium [cytosol] + 2 H+ [periplasm] -> 2 H+ [cytosol] + Sodium [periplasm]. Sodium proton antiporter (H:NA is 2) (periplasm), encoded by YP_005225026.1.
- Sodium [cytosol] + H+ [periplasm] -> H+ [cytosol] + Sodium [periplasm]. Sodium transport out via proton antiport (cytoplasm to periplasm), encoded by YP_005224913.1 or YP_005226009.1 or YP_005227528.1 or YP_005227618.1.
- Ammonium [periplasm] <-> Ammonium [cytosol]. Ammonia reversible transport (periplasm), encoded by YP_005225456.1 (can also be spontaneous).
- Nitric oxide [periplasm] <-> Nitric oxide [cytosol]. NO transport (diffusion), spontaneous (no gene).
- O2 [periplasm] <-> O2 [cytosol]. O2 transport via diffusion (periplasm), spontaneous (no gene).
- H+ [periplasm] + Phosphate [periplasm] <-> H+ [cytosol] + Phosphate [cytosol]. Phosphate reversible transport via symport (periplasm), encoded by YP_005229313.1.
- ATP [cytosol] + H2O [cytosol] + Phosphate [periplasm] -> ADP [cytosol] + H+ [cytosol] + 2 Phosphate [cytosol]. Phosphate transport via ABC system (uptake, periplasm) (EC 3.6.3.27), encoded by YP_005229597.1 and YP_005229598.1 and YP_005229599.1 and YP_005229600.1.
- ATP [cytosol] + H2O [cytosol] + Salmochelin-S4-Fe-III [periplasm] -> ADP [cytosol] + H+ [cytosol] + Phosphate [cytosol] + Salmochelin-S4-Fe-III [cytosol]. Salmochelin S4 Fe III transport via ABC system periplasm, no gene assigned.
- Reduced riboflavin + 2 Salmochelin-S4-Fe-III -> 2 Fe2+ + 2 H+ + Riboflavin + 2 Salmochelin-S4 in the cytosol. Salmochelin S4 Fe III reduction Fe III unloading, no gene assigned.
- H+ [periplasm] + Salmochelin-S4 [periplasm] -> H+ [cytosol] + Salmochelin-S4 [extracellular space]. Salmochelin S4 transport secretion periplasm, no gene assigned.
- H+ [periplasm] + Sulfate [periplasm] -> H+ [cytosol] + Sulfate [cytosol]. Sulfate transport in via proton symport (periplasm to cytoplasm), encoded by YP_005227538.1.
- ATP [cytosol] + H2O [cytosol] + Sulfate [periplasm] -> ADP [cytosol] + H+ [cytosol] + Phosphate [cytosol] + Sulfate [cytosol]. Sulfate transport via ABC system (periplasm) (EC 3.6.3.25), encoded by (YP_005225901.1 and YP_005225902.1 and YP_005225903.1) or (YP_005228138.1 and YP_005228139.1 and YP_005228140.1 and YP_005228141.1) or (YP_005228138.1 and YP_005228139.1 and YP_005228140.1 and YP_005229474.1).
- ATP [cytosol] + H2O [cytosol] + Thiosulfate [periplasm] -> ADP [cytosol] + H+ [cytosol] + Phosphate [cytosol] + Thiosulfate [cytosol]. Thiosulfate transport via ABC system (periplasm) (EC 3.6.3.25), encoded by (YP_005228138.1 and YP_005228139.1 and YP_005228140.1 and YP_005228141.1) or (YP_005228138.1 and YP_005228139.1 and YP_005228140.1 and YP_005229474.1).
- ATP [cytosol] + Cadmium [cytosol] + H2O [cytosol] -> ADP [cytosol] + H+ [cytosol] + Phosphate [cytosol] + Cadmium [periplasm]. Cadmium (Cd+2) ABC transporter (periplasm) (EC 3.6.3.46), encoded by YP_005229289.1.
- Cadmium [periplasm] -> Cadmium [cytosol]. Cadmium (+2) transport in via permease (no H+), encoded by YP_005228880.1.
- Cadmium [cytosol] + H+ [periplasm] -> H+ [cytosol] + Cadmium [periplasm]. Cadmium (Cd+2) transport out via proton antiport (periplasm), encoded by YP_005224374.1 or YP_005225888.1.
- ATP [cytosol] + Co2+ [cytosol] + H2O [cytosol] -> ADP [cytosol] + H+ [cytosol] + Phosphate [cytosol] + Co2+ [periplasm]. Cobalt (Co+2) ABC transporter (periplasm), encoded by YP_005229289.1.
- Co2+ [periplasm] -> Co2+ [cytosol]. Cobalt transport in via permease (no H+), encoded by YP_005224459.1 or YP_005228880.1.
- Co2+ [cytosol] + H+ [periplasm] -> H+ [cytosol] + Co2+ [periplasm]. Cobalt (Co+2) transport out via proton antiport (periplasm), encoded by YP_005224374.1 or YP_005225888.1.
- ATP [cytosol] + H2O [cytosol] + Potassium [periplasm] -> ADP [cytosol] + H+ [cytosol] + Potassium [cytosol] + Phosphate [cytosol]. Potassium ABC transporter (periplasm) (EC 3.6.3.12), encoded by YP_005225848.1 and YP_005225849.1 and YP_005225850.1.
- Potassium [cytosol] + H+ [periplasm] -> H+ [cytosol] + Potassium [periplasm]. Potassium transport out via proton antiport (periplasm), encoded by YP_005224913.1 or YP_005225056.1 or YP_005225505.1 or YP_005226009.1 or YP_005227528.1 or YP_005229186.1.
- H+ [periplasm] + Potassium [periplasm] -> H+ [cytosol] + Potassium [cytosol]. Potassium transport in via proton symport (periplasm), encoded by YP_005224306.1 or (YP_005226498.1 and YP_005229139.1) or (YP_005224489.1 and YP_005226498.1 and YP_005229139.1).
- Mn2+ [cytosol] + H+ [periplasm] -> H+ [cytosol] + Mn2+ [periplasm]. Manganese (Mn+2) transport out via proton antiport (periplasm), encoded by YP_005224374.1 or YP_005225888.1.
- Mn2+ [periplasm] -> Mn2+ [cytosol]. Manganese transport in via permease (no H+), encoded by YP_005228880.1.
- ATP [cytosol] + H2O [cytosol] + Mn2+ [periplasm] -> ADP [cytosol] + H+ [cytosol] + Mn2+ [cytosol] + Phosphate [cytosol]. Manganese Mn2 transport via ABC system periplasm (EC 3.6.3.35), encoded by YP_005228453.1 and YP_005228454.1 and YP_005228455.1 and YP_005228456.1.
- ATP [cytosol] + H2O [cytosol] + Nickel [cytosol] -> ADP [cytosol] + H+ [cytosol] + Phosphate [cytosol] + Nickel [periplasm]. Nickle (Ni+2) ABC transporter (periplasm) (EC 3.6.3.24), encoded by YP_005229289.1.
- Nickel [periplasm] -> Nickel [cytosol]. Nickel (+2) transport in via permease (no H+), encoded by YP_005224459.1.
- Nickel [cytosol] + H+ [periplasm] -> H+ [cytosol] + Nickel [periplasm]. Nickle (Ni+2) transport out via proton antiport (periplasm), encoded by YP_005224374.1 or YP_005225888.1.
- ATP [cytosol] + H2O [cytosol] + Nickel [periplasm] -> ADP [cytosol] + H+ [cytosol] + Nickel [cytosol] + Phosphate [cytosol]. Nickel transport via ABC system (uptake, periplasm) (EC 3.6.3.24), encoded by YP_005224801.1 or (YP_005229305.1 and YP_005229306.1 and YP_005229307.1 and YP_005229308.1 and YP_005229309.1).
- H+ [periplasm] + Nitrite [periplasm] <-> H+ [cytosol] + Nitrite [cytosol]. Nitrite transport in via proton symport, reversible (periplasm), encoded by YP_005227149.1 or YP_005227511.1.
- Nitrite [cytosol] + Nitrate [periplasm] -> Nitrate [cytosol] + Nitrite [periplasm]. Nitrate transport in via nitrite antiport (periplasm), encoded by YP_005227149.1 or YP_005227511.1.
- ATP [cytosol] + H2O [cytosol] + Zinc [cytosol] -> ADP [cytosol] + H+ [cytosol] + Phosphate [cytosol] + Zinc [periplasm]. Zinc (Zn+2) ABC transporter, efflux (periplasm) (EC 3.6.3.5), encoded by YP_005229289.1.
- Zinc [periplasm] -> Zinc [cytosol]. Zinc transport in via permease (no H+), encoded by YP_005228880.1.
- Zinc [cytosol] + H+ [periplasm] -> H+ [cytosol] + Zinc [periplasm]. Zinc (Zn+2) transport out via proton antiport (periplasm), encoded by YP_005224374.1 or YP_005225888.1.
- ATP [cytosol] + H2O [cytosol] + Zinc [periplasm] -> ADP [cytosol] + H+ [cytosol] + Phosphate [cytosol] + Zinc [cytosol]. Zinc (Zn+2) transport via ABC system (periplasm) (EC 3.6.3.5), encoded by YP_005227693.1 and YP_005227694.1 and YP_005227695.1.